EMBL GEMs Pseudoxanthomonas mexicana CCH9 G4: Glycerophospholipid metabolism
Organism: Pseudoxanthomonas mexicana CCH9 G4
162 reactions and 18 genes.
The model file names no subsystems; reactions are grouped by the subsystem or pathway that their identifiers have in BiGG, VMH, KEGG or MetaCyc, so a group may be only a fragment of its pathway.

1. 2-acyl-glycerophospho-ethanolamine acyltransferase (n-C12:0)
   2-Acyl-sn-glycero-3-phosphoethanolamine (n-C12:0) + ATP + Dodecanoate (n-C12:0) => AMP + Phosphatidylethanolamine (didodecanoyl, n-C12:0) + Diphosphate  (cytosol)
   Genes: WP_062350305.1 or WP_062352894.1

2. 2-acyl-glycerophospho-ethanolamine acyltransferase (n-C16:0), EC 2.3.1.40
   2-Acyl-sn-glycero-3-phosphoethanolamine (n-C16:0) + ATP + Hexadecanoate (n-C16:0) => AMP + Phosphatidylethanolamine (dihexadecanoyl, n-C16:0) + Diphosphate  (cytosol)
   Genes: WP_062350305.1 or WP_062352894.1

3. 2-acyl-glycerophospho-ethanolamine acyltransferase (n-C16:1)
   2-Acyl-sn-glycero-3-phosphoethanolamine (n-C16:1) + ATP + Hexadecenoate (n-C16:1) => AMP + Phosphatidylethanolamine (dihexadec-9enoyl, n-C16:1) + Diphosphate  (cytosol)
   Genes: WP_062350305.1 or WP_062352894.1

4. 2-acyl-glycerophospho-ethanolamine acyltransferase (n-C18:0), EC 2.3.1.40
   2-Acyl-sn-glycero-3-phosphoethanolamine (n-C18:0) + ATP + Octadecanoate (n-C18:0) => AMP + Phosphatidylethanolamine (dioctadecanoyl, n-C18:0) + Diphosphate  (cytosol)
   Genes: WP_062350305.1 or WP_062352894.1

5. 2-acyl-glycerophospho-ethanolamine acyltransferase (n-C18:1)
   2-Acyl-sn-glycero-3-phosphoethanolamine (n-C18:1) + ATP + Octadecenoate (n-C18:1) => AMP + Phosphatidylethanolamine (dioctadec-11-enoyl, n-C18:1) + Diphosphate  (cytosol)
   Genes: WP_062350305.1 or WP_062352894.1

6. 2-acyl-glycerophospho-glycerol acyltransferase (n-C12:0)
   2-Acyl-sn-glycero-3-phosphoglycerol (n-C12:0) + ATP + Dodecanoate (n-C12:0) => AMP + Phosphatidylglycerol (didodecanoyl, n-C12:0) + Diphosphate  (cytosol)
   Genes: WP_062350305.1 or WP_062352894.1

7. 2-acyl-glycerophospho-glycerol acyltransferase (n-C16:0)
   2-Acyl-sn-glycero-3-phosphoglycerol (n-C16:0) + ATP + Hexadecanoate (n-C16:0) => AMP + Phosphatidylglycerol (dihexadecanoyl, n-C16:0) + Diphosphate  (cytosol)
   Genes: WP_062350305.1 or WP_062352894.1

8. 2-acyl-glycerophospho-glycerol acyltransferase (n-C16:1)
   2-Acyl-sn-glycero-3-phosphoglycerol (n-C16:1) + ATP + Hexadecenoate (n-C16:1) => AMP + Phosphatidylglycerol (dihexadec-9-enoyl, n-C16:1) + Diphosphate  (cytosol)
   Genes: WP_062350305.1 or WP_062352894.1

9. 2-acyl-glycerophospho-glycerol acyltransferase (n-C18:0)
   2-Acyl-sn-glycero-3-phosphoglycerol (n-C18:0) + ATP + Octadecanoate (n-C18:0) => AMP + Phosphatidylglycerol (dioctadecanoyl, n-C18:0) + Diphosphate  (cytosol)
   Genes: WP_062350305.1 or WP_062352894.1

10. 2-acyl-glycerophospho-glycerol acyltransferase (n-C18:1)
   2-Acyl-sn-glycero-3-phosphoglycerol (n-C18:1) + ATP + Octadecenoate (n-C18:1) => AMP + Phosphatidylglycerol (dioctadec-11-enoyl, n-C18:1) + Diphosphate  (cytosol)
   Genes: WP_062350305.1 or WP_062352894.1

11. Acyl-(acyl carrier protein):phosphate acyltransferase (C14:0)
   H+ + Myristoyl-ACP (n-C14:0ACP) + Phosphate => Acyl carrier protein + Tetradecanoyl-phosphate (n-C14:0)  (cytosol)

12. Acyl-phosphate:glycerol-3-phosphate acyltransferase (C14:0)
   Glycerol 3-phosphate + Tetradecanoyl-phosphate (n-C14:0) => 1-tetradecanoyl-sn-glycerol 3-phosphate + H+ + Phosphate  (cytosol)
   Genes: WP_062357547.1

13. 1-tetradecanoyl-sn-glycerol 3-phosphate O-acyltransferase (n-C14:0), EC 2.3.1.51
   1-tetradecanoyl-sn-glycerol 3-phosphate + Myristoyl-ACP (n-C14:0ACP) => Acyl carrier protein + 1,2-ditetradecanoyl-sn-glycerol 3-phosphate  (cytosol)
   Genes: WP_062350305.1

14. CDP-diacylglycerol synthetase (n-C14:0), EC 2.7.7.41
   CTP + H+ + 1,2-ditetradecanoyl-sn-glycerol 3-phosphate => CDP-1,2-ditetradecanoylglycerol + Diphosphate  (cytosol)
   Genes: WP_062354871.1

15. Phosphatidylglycerol synthase (n-C14:0)
   CDP-1,2-ditetradecanoylglycerol + Glycerol 3-phosphate => CMP + H+ + Phosphatidylglycerophosphate (ditetradecanoyl, n-C14:0)  (cytosol)
   Genes: WP_062357366.1

16. Phosphatidylglycerol phosphate phosphatase (n-C14:0)
   H2O + Phosphatidylglycerophosphate (ditetradecanoyl, n-C14:0) => Phosphatidylglycerol (ditetradecanoyl, n-C14:0) + Phosphate  (cytosol)
   Genes: WP_062356668.1

17. Phosphatidylserine syntase (n-C14:0)
   CDP-1,2-ditetradecanoylglycerol + L-Serine => CMP + H+ + Phosphatidylserine (ditetradecanoyl, n-C14:0)  (cytosol)

18. Phosphatidylserine decarboxylase (n-C14:0)
   H+ + Phosphatidylserine (ditetradecanoyl, n-C14:0) => CO2 + Phosphatidylethanolamine (ditetradecanoyl, n-C14:0)  (cytosol)
   Genes: WP_062353467.1

19. Phosphatidate phosphatase (n-C14:0)
   H2O + 1,2-ditetradecanoyl-sn-glycerol 3-phosphate => 1,2-Diacyl-sn-glycerol (ditetradecanoyl, n-C14:0) + Phosphate  (cytosol)
   Genes: WP_062356668.1

20. Diacylglycerol kinase (n-C14:0)
   1,2-Diacyl-sn-glycerol (ditetradecanoyl, n-C14:0) + ATP => ADP + H+ + 1,2-ditetradecanoyl-sn-glycerol 3-phosphate  (cytosol)
   Genes: WP_062351947.1 or WP_062357555.1

21. Acylphosphatase (C14:0)
   H2O + Tetradecanoyl-phosphate (n-C14:0) => 2 H+ + Phosphate + Tetradecanoate (n-C14:0)  (cytosol)
   Genes: WP_062352506.1

22. 2-acyl-glycerophospho-ethanolamine acyltransferase (n-C14:0)
   2-Acyl-sn-glycero-3-phosphoethanolamine (n-C14:0) + ATP + Tetradecanoate (n-C14:0) => AMP + Phosphatidylethanolamine (ditetradecanoyl, n-C14:0) + Diphosphate  (cytosol)
   Genes: WP_062350305.1 or WP_062352894.1

23. 2-acyl-glycerophospho-glycerol acyltransferase (n-C14:0)
   2-Acyl-sn-glycero-3-phosphoglycerol (n-C14:0) + ATP + Tetradecanoate (n-C14:0) => AMP + Phosphatidylglycerol (ditetradecanoyl, n-C14:0) + Diphosphate  (cytosol)
   Genes: WP_062350305.1 or WP_062352894.1

24. Acyl-(acyl carrier protein):phosphate acyltransferase (C14:1)
   H+ + Phosphate + Cis-tetradec-7-enoyl-[acyl-carrier protein] (n-C14:1) => Acyl carrier protein + Tetradecanoyl-phosphate (n-C14:1)  (cytosol)

25. Acyl-phosphate:glycerol-3-phosphate acyltransferase (C14:1)
   Glycerol 3-phosphate + Tetradecanoyl-phosphate (n-C14:1) => 1-tetradec-7-enoyl-sn-glycerol 3-phosphate + H+ + Phosphate  (cytosol)
   Genes: WP_062357547.1

26. 1-tetradec-7-enoyl-sn-glycerol 3-phosphate O-acyltransferase (n-C14:1), EC 2.3.1.51
   1-tetradec-7-enoyl-sn-glycerol 3-phosphate + Cis-tetradec-7-enoyl-[acyl-carrier protein] (n-C14:1) => Acyl carrier protein + 1,2-ditetradec-7-enoyl-sn-glycerol 3-phosphate  (cytosol)
   Genes: WP_062350305.1

27. CDP-diacylglycerol synthetase (n-C14:1), EC 2.7.7.41
   CTP + H+ + 1,2-ditetradec-7-enoyl-sn-glycerol 3-phosphate => CDP-1,2-ditetradec-7-enoylglycerol + Diphosphate  (cytosol)
   Genes: WP_062354871.1

28. Phosphatidylglycerol synthase (n-C14:1)
   CDP-1,2-ditetradec-7-enoylglycerol + Glycerol 3-phosphate => CMP + H+ + Phosphatidylglycerophosphate (ditetradec-7-enoyl, n-C14:1)  (cytosol)
   Genes: WP_062357366.1

29. Phosphatidylglycerol phosphate phosphatase (n-C14:1)
   H2O + Phosphatidylglycerophosphate (ditetradec-7-enoyl, n-C14:1) => Phosphatidylglycerol (ditetradec-7-enoyl, n-C14:1) + Phosphate  (cytosol)
   Genes: WP_062356668.1

30. Phosphatidylserine syntase (n-C14:1)
   CDP-1,2-ditetradec-7-enoylglycerol + L-Serine => CMP + H+ + Phosphatidylserine (ditetradec-7-enoyl, n-C14:1)  (cytosol)

31. Phosphatidylserine decarboxylase (n-C14:1)
   H+ + Phosphatidylserine (ditetradec-7-enoyl, n-C14:1) => CO2 + Phosphatidylethanolamine (ditetradec-7-enoyl, n-C14:1)  (cytosol)
   Genes: WP_062353467.1

32. Phosphatidate phosphatase (n-C14:1)
   H2O + 1,2-ditetradec-7-enoyl-sn-glycerol 3-phosphate => 1,2-Diacyl-sn-glycerol (ditetradec-7-enoyl, n-C14:1) + Phosphate  (cytosol)
   Genes: WP_062356668.1

33. Diacylglycerol kinase (n-C14:1)
   1,2-Diacyl-sn-glycerol (ditetradec-7-enoyl, n-C14:1) + ATP => ADP + H+ + 1,2-ditetradec-7-enoyl-sn-glycerol 3-phosphate  (cytosol)
   Genes: WP_062351947.1 or WP_062357555.1

34. Acylphosphatase (C14:1)
   H2O + Tetradecanoyl-phosphate (n-C14:1) => 2 H+ + Phosphate + Tetradecenoate (n-C14:1)  (cytosol)
   Genes: WP_062352506.1

35. 2-acyl-glycerophospho-ethanolamine acyltransferase (n-C14:1)
   2-Acyl-sn-glycero-3-phosphoethanolamine (n-C14:1) + ATP + Tetradecenoate (n-C14:1) => AMP + Phosphatidylethanolamine (ditetradec-7-enoyl, n-C14:1) + Diphosphate  (cytosol)
   Genes: WP_062350305.1 or WP_062352894.1

36. 2-acyl-glycerophospho-glycerol acyltransferase (n-C14:1)
   2-Acyl-sn-glycero-3-phosphoglycerol (n-C14:1) + ATP + Tetradecenoate (n-C14:1) => AMP + Phosphatidylglycerol (ditetradec-7-enoyl, n-C14:1) + Diphosphate  (cytosol)
   Genes: WP_062350305.1 or WP_062352894.1

37. Glycerol-3-phosphate dehydrogenase (NADP), EC 1.1.1.94
   Dihydroxyacetone phosphate + H+ + NADPH => Glycerol 3-phosphate + NADP+  (cytosol)
   Genes: WP_062358110.1

38. Glycerol-3-phosphate acyltransferase (C12:0), EC 2.3.1.15
   Dodecanoyl-ACP (n-C12:0ACP) + Glycerol 3-phosphate => 1-dodecanoyl-sn-glycerol 3-phosphate + Acyl carrier protein  (cytosol)
   Genes: WP_062353662.1

39. 1-tetradecanoyl-sn-glycerol 3-phosphate O-acyltransferase (n-C12:0), EC 2.3.1.51
   1-dodecanoyl-sn-glycerol 3-phosphate + Dodecanoyl-ACP (n-C12:0ACP) => Acyl carrier protein + 1,2-didodecanoyl-sn-glycerol 3-phosphate  (cytosol)
   Genes: WP_062350305.1

40. CDP-diacylglycerol synthetase (n-C12:0), EC 2.7.7.41
   CTP + H+ + 1,2-didodecanoyl-sn-glycerol 3-phosphate => CDP-1,2-didodecanoylglycerol + Diphosphate  (cytosol)
   Genes: WP_062354871.1

41. Phosphatidylglycerol synthase (n-C12:0), EC 2.7.8.5
   CDP-1,2-didodecanoylglycerol + Glycerol 3-phosphate => CMP + H+ + Phosphatidylglycerophosphate (didodecanoyl, n-C12:0)  (cytosol)
   Genes: WP_062357366.1

42. Phosphatidylglycerol phosphate phosphatase (n-C14:0), EC 3.1.3.27
   H2O + Phosphatidylglycerophosphate (didodecanoyl, n-C12:0) => Phosphatidylglycerol (didodecanoyl, n-C12:0) + Phosphate  (cytosol)
   Genes: WP_062356668.1

43. Phosphatidylserine syntase (n-C12:0), EC 2.7.8.8
   CDP-1,2-didodecanoylglycerol + L-Serine => CMP + H+ + Phosphatidylserine (didodecanoyl, n-C12:0)  (cytosol)
   Genes: WP_062358342.1

44. Phosphatidylserine decarboxylase (n-C12:0), EC 4.1.1.65
   H+ + Phosphatidylserine (didodecanoyl, n-C12:0) => CO2 + Phosphatidylethanolamine (didodecanoyl, n-C12:0)  (cytosol)
   Genes: WP_062353467.1

45. Phosphatidate phosphatase (n-C12:0)
   H2O + 1,2-didodecanoyl-sn-glycerol 3-phosphate => 1,2-Diacyl-sn-glycerol (didodecanoyl, n-C12:0) + Phosphate  (cytosol)
   Genes: WP_062356668.1

46. Diacylglycerol kinase (n-C12:0)
   1,2-Diacyl-sn-glycerol (didodecanoyl, n-C12:0) + ATP => ADP + H+ + 1,2-didodecanoyl-sn-glycerol 3-phosphate  (cytosol)
   Genes: WP_062351947.1 or WP_062357555.1

47. Glycerol-3-phosphate acyltransferase (C16:0), EC 2.3.1.15
   Glycerol 3-phosphate + Palmitoyl-ACP (n-C16:0ACP) => 1-hexadecanoyl-sn-glycerol 3-phosphate + Acyl carrier protein  (cytosol)
   Genes: WP_062353662.1

48. 1-hexadecanoyl-sn-glycerol 3-phosphate O-acyltransferase (n-C16:0), EC 2.3.1.51
   1-hexadecanoyl-sn-glycerol 3-phosphate + Palmitoyl-ACP (n-C16:0ACP) => Acyl carrier protein + 1,2-dihexadecanoyl-sn-glycerol 3-phosphate  (cytosol)
   Genes: WP_062350305.1

49. CDP-diacylglycerol synthetase (n-C16:0), EC 2.7.7.41
   CTP + H+ + 1,2-dihexadecanoyl-sn-glycerol 3-phosphate => CDP-1,2-dihexadecanoylglycerol + Diphosphate  (cytosol)
   Genes: WP_062354871.1

50. CDPPT160
   CDP-1,2-dihexadecanoylglycerol + Myo-Inositol => CMP + H+ + Phosphatidyl 1D myo inositol  (cytosol)

51. Phosphatidylglycerol synthase (n-C16:0), EC 2.7.8.5
   CDP-1,2-dihexadecanoylglycerol + Glycerol 3-phosphate => CMP + H+ + Phosphatidylglycerophosphate (dihexadecanoyl, n-C16:0)  (cytosol)
   Genes: WP_062357366.1

52. Phosphatidylglycerol phosphate phosphatase (n-C16:0), EC 3.1.3.27
   H2O + Phosphatidylglycerophosphate (dihexadecanoyl, n-C16:0) => Phosphatidylglycerol (dihexadecanoyl, n-C16:0) + Phosphate  (cytosol)
   Genes: WP_062356668.1

53. Phosphatidylserine syntase (n-C16:0), EC 2.7.8.8
   CDP-1,2-dihexadecanoylglycerol + L-Serine => CMP + H+ + Phosphatidylserine (dihexadecanoyl, n-C16:0)  (cytosol)
   Genes: WP_062358342.1

54. Phosphatidylserine decarboxylase (n-C16:0), EC 4.1.1.65
   H+ + Phosphatidylserine (dihexadecanoyl, n-C16:0) => CO2 + Phosphatidylethanolamine (dihexadecanoyl, n-C16:0)  (cytosol)
   Genes: WP_062353467.1

55. Phosphatidate phosphatase (n-C16:0), EC 3.1.3.4
   H2O + 1,2-dihexadecanoyl-sn-glycerol 3-phosphate => 1,2-Diacyl-sn-glycerol (dihexadecanoyl, n-C16:0) + Phosphate  (cytosol)
   Genes: WP_062356668.1

56. Diacylglycerol kinase (n-C16:0), EC 2.7.1.107
   1,2-Diacyl-sn-glycerol (dihexadecanoyl, n-C16:0) + ATP => ADP + H+ + 1,2-dihexadecanoyl-sn-glycerol 3-phosphate  (cytosol)
   Genes: WP_062351947.1 or WP_062357555.1

57. Glycerol-3-phosphate acyltransferase (C16:1), EC 2.3.1.15
   Glycerol 3-phosphate + Cis-hexadec-9-enoyl-[acyl-carrier protein] (n-C16:1) => 1-hexadec-9-enoyl-sn-glycerol 3-phosphate + Acyl carrier protein  (cytosol)
   Genes: WP_062353662.1

58. 1-hexadec-7-enoyl-sn-glycerol 3-phosphate O-acyltransferase (n-C16:1), EC 2.3.1.51
   1-hexadec-9-enoyl-sn-glycerol 3-phosphate + Cis-hexadec-9-enoyl-[acyl-carrier protein] (n-C16:1) => Acyl carrier protein + 1,2-dihexadec-9-enoyl-sn-glycerol 3-phosphate  (cytosol)
   Genes: WP_062350305.1

59. CDP-diacylglycerol synthetase (n-C16:1), EC 2.7.7.41
   CTP + H+ + 1,2-dihexadec-9-enoyl-sn-glycerol 3-phosphate => CDP-1,2-dihexadec-9-enoylglycerol + Diphosphate  (cytosol)
   Genes: WP_062354871.1

60. Phosphatidylglycerol synthase (n-C16:1), EC 2.7.8.5
   CDP-1,2-dihexadec-9-enoylglycerol + Glycerol 3-phosphate => CMP + H+ + Phosphatidylglycerophosphate (dihexadec-9-enoyl, n-C16:1)  (cytosol)
   Genes: WP_062357366.1

61. Phosphatidylglycerol phosphate phosphatase (n-C16:1), EC 3.1.3.27
   H2O + Phosphatidylglycerophosphate (dihexadec-9-enoyl, n-C16:1) => Phosphatidylglycerol (dihexadec-9-enoyl, n-C16:1) + Phosphate  (cytosol)
   Genes: WP_062356668.1

62. Phosphatidylserine syntase (n-C16:1), EC 2.7.8.8
   CDP-1,2-dihexadec-9-enoylglycerol + L-Serine => CMP + H+ + Phosphatidylserine (dihexadec-9-enoyl, n-C16:1)  (cytosol)
   Genes: WP_062358342.1

63. Phosphatidylserine decarboxylase (n-C16:1), EC 4.1.1.65
   H+ + Phosphatidylserine (dihexadec-9-enoyl, n-C16:1) => CO2 + Phosphatidylethanolamine (dihexadec-9enoyl, n-C16:1)  (cytosol)
   Genes: WP_062353467.1

64. Phosphatidate phosphatase (n-C16:1)
   H2O + 1,2-dihexadec-9-enoyl-sn-glycerol 3-phosphate => 1,2-Diacyl-sn-glycerol (dihexadec-9-enoyl, n-C16:1) + Phosphate  (cytosol)
   Genes: WP_062356668.1

65. Diacylglycerol kinase (n-C16:1)
   1,2-Diacyl-sn-glycerol (dihexadec-9-enoyl, n-C16:1) + ATP => ADP + H+ + 1,2-dihexadec-9-enoyl-sn-glycerol 3-phosphate  (cytosol)
   Genes: WP_062351947.1 or WP_062357555.1

66. Glycerol-3-phosphate acyltransferase (C18:0), EC 2.3.1.15
   Glycerol 3-phosphate + Octadecanoyl-ACP (n-C18:0ACP) => 1-octadecanoyl-sn-glycerol 3-phosphate + Acyl carrier protein  (cytosol)
   Genes: WP_062353662.1

67. 1-octadecanoyl-sn-glycerol 3-phosphate O-acyltransferase (n-C18:0), EC 2.3.1.51
   1-octadecanoyl-sn-glycerol 3-phosphate + Octadecanoyl-ACP (n-C18:0ACP) => Acyl carrier protein + 1,2-dioctadecanoyl-sn-glycerol 3-phosphate  (cytosol)
   Genes: WP_062350305.1

68. CDP-diacylglycerol synthetase (n-C18:0), EC 2.7.7.41
   CTP + H+ + 1,2-dioctadecanoyl-sn-glycerol 3-phosphate => CDP-1,2-dioctadecanoylglycerol + Diphosphate  (cytosol)
   Genes: WP_062354871.1

69. Phosphatidylglycerol synthase (n-C18:0), EC 2.7.8.5
   CDP-1,2-dioctadecanoylglycerol + Glycerol 3-phosphate => CMP + H+ + Phosphatidylglycerophosphate (dioctadecanoyl, n-C18:0)  (cytosol)
   Genes: WP_062357366.1

70. Phosphatidylglycerol phosphate phosphatase (n-C18:0), EC 3.1.3.27
   H2O + Phosphatidylglycerophosphate (dioctadecanoyl, n-C18:0) => Phosphatidylglycerol (dioctadecanoyl, n-C18:0) + Phosphate  (cytosol)
   Genes: WP_062356668.1

71. Phosphatidylserine syntase (n-C18:0), EC 2.7.8.8
   CDP-1,2-dioctadecanoylglycerol + L-Serine => CMP + H+ + Phosphatidylserine (dioctadecanoyl, n-C18:0)  (cytosol)
   Genes: WP_062358342.1

72. Phosphatidylserine decarboxylase (n-C18:0), EC 4.1.1.65
   H+ + Phosphatidylserine (dioctadecanoyl, n-C18:0) => CO2 + Phosphatidylethanolamine (dioctadecanoyl, n-C18:0)  (cytosol)
   Genes: WP_062353467.1

73. Phosphatidate phosphatase (n-C18:0)
   H2O + 1,2-dioctadecanoyl-sn-glycerol 3-phosphate => 1,2-Diacyl-sn-glycerol (dioctadecanoyl, n-C18:0) + Phosphate  (cytosol)
   Genes: WP_062356668.1

74. Diacylglycerol kinase (n-C18:0)
   1,2-Diacyl-sn-glycerol (dioctadecanoyl, n-C18:0) + ATP => ADP + H+ + 1,2-dioctadecanoyl-sn-glycerol 3-phosphate  (cytosol)
   Genes: WP_062351947.1 or WP_062357555.1

75. Glycerol-3-phosphate acyltransferase (C18:1), EC 2.3.1.15
   Glycerol 3-phosphate + Cis-octadec-11-enoyl-[acyl-carrier protein] (n-C18:1) => 1-octadec-11-enoyl-sn-glycerol 3-phosphate + Acyl carrier protein  (cytosol)
   Genes: WP_062353662.1

76. 1-octadec-7-enoyl-sn-glycerol 3-phosphate O-acyltransferase (n-C18:1), EC 2.3.1.51
   1-octadec-11-enoyl-sn-glycerol 3-phosphate + Cis-octadec-11-enoyl-[acyl-carrier protein] (n-C18:1) => Acyl carrier protein + 1,2-dioctadec-11-enoyl-sn-glycerol 3-phosphate  (cytosol)
   Genes: WP_062350305.1

77. CDP-diacylglycerol synthetase (n-C18:1), EC 2.7.7.41
   CTP + H+ + 1,2-dioctadec-11-enoyl-sn-glycerol 3-phosphate => CDP-1,2-dioctadec-11-enoylglycerol + Diphosphate  (cytosol)
   Genes: WP_062354871.1

78. Phosphatidylglycerol synthase (n-C18:1), EC 2.7.8.5
   CDP-1,2-dioctadec-11-enoylglycerol + Glycerol 3-phosphate => CMP + H+ + Phosphatidylglycerophosphate (dioctadec-11-enoyl, n-C18:1)  (cytosol)
   Genes: WP_062357366.1

79. Phosphatidylglycerol phosphate phosphatase (n-C18:1), EC 3.1.3.27
   H2O + Phosphatidylglycerophosphate (dioctadec-11-enoyl, n-C18:1) => Phosphatidylglycerol (dioctadec-11-enoyl, n-C18:1) + Phosphate  (cytosol)
   Genes: WP_062356668.1

80. Phosphatidylserine syntase (n-C18:1), EC 2.7.8.8
   CDP-1,2-dioctadec-11-enoylglycerol + L-Serine => CMP + H+ + Phosphatidylserine (dioctadec-11-enoyl, n-C18:1)  (cytosol)
   Genes: WP_062358342.1

81. Phosphatidylserine decarboxylase (n-C18:1), EC 4.1.1.65
   H+ + Phosphatidylserine (dioctadec-11-enoyl, n-C18:1) => CO2 + Phosphatidylethanolamine (dioctadec-11-enoyl, n-C18:1)  (cytosol)
   Genes: WP_062353467.1

82. Phosphatidate phosphatase (n-C18:1)
   H2O + 1,2-dioctadec-11-enoyl-sn-glycerol 3-phosphate => 1,2-Diacyl-sn-glycerol (dioctadec-11-enoyl, n-C18:1) + Phosphate  (cytosol)
   Genes: WP_062356668.1

83. Diacylglycerol kinase (n-C18:1)
   1,2-Diacyl-sn-glycerol (dioctadec-11-enoyl, n-C18:1) + ATP => ADP + H+ + 1,2-dioctadec-11-enoyl-sn-glycerol 3-phosphate  (cytosol)
   Genes: WP_062351947.1 or WP_062357555.1

84. Glycerophosphodiester phosphodiesterase (Glycerophosphoethanolamine), EC 3.1.4.46
   Sn-Glycero-3-phosphoethanolamine + H2O => Ethanolamine + Glycerol 3-phosphate + H+  (cytosol)
   Genes: WP_062357123.1

85. Phosphatidylglycerol phosphate phosphatase (periplasm, n-C14:0), EC 3.1.3.27
   H2O + Phosphatidylglycerophosphate (didodecanoyl, n-C12:0) => Phosphatidylglycerol (didodecanoyl, n-C12:0) + Phosphate  (periplasm)
   Genes: WP_062356668.1

86. Cardiolipin synthase (periplasmic, n-C12:0)
   2 Phosphatidylglycerol (didodecanoyl, n-C12:0) <=> Cardiolipin (tetradodecanoyl, n-C12:0) + Glycerol  (periplasm)
   Genes: WP_062351570.1 or WP_062356707.1

87. Cardiolipin hydrolase (periplasm, n-C12:0)
   Cardiolipin (tetradodecanoyl, n-C12:0) + H2O => H+ + 1,2-didodecanoyl-sn-glycerol 3-phosphate + Phosphatidylglycerol (didodecanoyl, n-C12:0)  (periplasm)

88. Phospholipase A2 (phosphatidate, n-C12:0) (periplasm), EC 3.1.1.4
   H2O + 1,2-didodecanoyl-sn-glycerol 3-phosphate => 1-dodecanoyl-sn-glycerol 3-phosphate + Dodecanoate (n-C12:0) + H+  (periplasm)
   Genes: WP_062354121.1

89. Lysophospholipase L1 (2-acylglycerophosphotidate, n-C12:0) (periplasm), EC 3.1.1.5
   1-dodecanoyl-sn-glycerol 3-phosphate + H2O => Dodecanoate (n-C12:0) + Glycerol 3-phosphate + H+  (periplasm)
   Genes: WP_062357001.1

90. Phospholipase A1 (phosphatidylglycerol, n-C12:0) (periplasm)
   H2O + Phosphatidylglycerol (didodecanoyl, n-C12:0) => 2-Acyl-sn-glycero-3-phosphoglycerol (n-C12:0) + Dodecanoate (n-C12:0) + H+  (periplasm)
   Genes: WP_062354121.1

91. Phospholipase A2 (phosphatidylglycerol, n-C12:0) (periplasm)
   H2O + Phosphatidylglycerol (didodecanoyl, n-C12:0) => 1-Acyl-sn-glycero-3-phosphoglycerol (n-C12:0) + Dodecanoate (n-C12:0) + H+  (periplasm)
   Genes: WP_062354121.1

92. Lysophospholipase L1 (2-acylglycerophosphoglycerol, n-C12:0) (periplasm)
   1-Acyl-sn-glycero-3-phosphoglycerol (n-C12:0) + H2O => Dodecanoate (n-C12:0) + Glycerophosphoglycerol + H+  (periplasm)
   Genes: WP_062357001.1

93. Glycerophosphodiester phosphodiesterase (Glycerophosphoglycerol), EC 3.1.4.46
   Glycerophosphoglycerol + H2O => Glycerol + Glycerol 3-phosphate + H+  (periplasm)

94. Cardiolipin synthase (periplasmic, n-C14:0)
   2 Phosphatidylglycerol (ditetradecanoyl, n-C14:0) <=> Cardiolipin (tetratetradecanoyl, n-C14:0) + Glycerol  (periplasm)
   Genes: WP_062351570.1 or WP_062356707.1

95. Cardiolipin hydrolase (periplasm, n-C14:0)
   Cardiolipin (tetratetradecanoyl, n-C14:0) + H2O => H+ + 1,2-ditetradecanoyl-sn-glycerol 3-phosphate + Phosphatidylglycerol (ditetradecanoyl, n-C14:0)  (periplasm)

96. Phospholipase A2 (phosphatidate, n-C14:0) (periplasm), EC 3.1.1.4
   H2O + 1,2-ditetradecanoyl-sn-glycerol 3-phosphate => 1-tetradecanoyl-sn-glycerol 3-phosphate + H+ + Tetradecanoate (n-C14:0)  (periplasm)
   Genes: WP_062354121.1

97. Lysophospholipase L1 (2-acylglycerophosphotidate, n-C14:0) (periplasm), EC 3.1.1.5
   1-tetradecanoyl-sn-glycerol 3-phosphate + H2O => Glycerol 3-phosphate + H+ + Tetradecanoate (n-C14:0)  (periplasm)
   Genes: WP_062357001.1

98. Phospholipase A1 (phosphatidylglycerol, n-C14:0) (periplasm)
   H2O + Phosphatidylglycerol (ditetradecanoyl, n-C14:0) => 2-Acyl-sn-glycero-3-phosphoglycerol (n-C14:0) + H+ + Tetradecanoate (n-C14:0)  (periplasm)
   Genes: WP_062354121.1

99. Phospholipase A2 (phosphatidylglycerol, n-C14:0) (periplasm)
   H2O + Phosphatidylglycerol (ditetradecanoyl, n-C14:0) => 1-Acyl-sn-glycero-3-phosphoglycerol (n-C14:0) + H+ + Tetradecanoate (n-C14:0)  (periplasm)
   Genes: WP_062354121.1

100. Lysophospholipase L1 (2-acylglycerophosphoglycerol, n-C14:0) (periplasm)
   1-Acyl-sn-glycero-3-phosphoglycerol (n-C14:0) + H2O => Glycerophosphoglycerol + H+ + Tetradecanoate (n-C14:0)  (periplasm)
   Genes: WP_062357001.1

101. Cardiolipin synthase (periplasmic, n-C14:1)
   2 Phosphatidylglycerol (ditetradec-7-enoyl, n-C14:1) <=> Cardiolipin (tetratetradec-7-enoyl, n-C14:1) + Glycerol  (periplasm)
   Genes: WP_062351570.1 or WP_062356707.1

102. Cardiolipin hydrolase (periplasm, n-C14:1)
   Cardiolipin (tetratetradec-7-enoyl, n-C14:1) + H2O => H+ + 1,2-ditetradec-7-enoyl-sn-glycerol 3-phosphate + Phosphatidylglycerol (ditetradec-7-enoyl, n-C14:1)  (periplasm)

103. Phospholipase A2 (phosphatidate, n-C14:1) (periplasm), EC 3.1.1.4
   H2O + 1,2-ditetradec-7-enoyl-sn-glycerol 3-phosphate => 1-tetradec-7-enoyl-sn-glycerol 3-phosphate + H+ + Tetradecenoate (n-C14:1)  (periplasm)
   Genes: WP_062354121.1

104. Lysophospholipase L1 (2-acylglycerophosphotidate, n-C14:1) (periplasm), EC 3.1.1.5
   1-tetradec-7-enoyl-sn-glycerol 3-phosphate + H2O => Glycerol 3-phosphate + H+ + Tetradecenoate (n-C14:1)  (periplasm)
   Genes: WP_062357001.1

105. Phospholipase A1 (phosphatidylglycerol, n-C14:1) (periplasm)
   H2O + Phosphatidylglycerol (ditetradec-7-enoyl, n-C14:1) => 2-Acyl-sn-glycero-3-phosphoglycerol (n-C14:1) + H+ + Tetradecenoate (n-C14:1)  (periplasm)
   Genes: WP_062354121.1

106. Phospholipase A2 (phosphatidylglycerol, n-C14:1) (periplasm)
   H2O + Phosphatidylglycerol (ditetradec-7-enoyl, n-C14:1) => 1-Acyl-sn-glycero-3-phosphoglycerol (n-C14:1) + H+ + Tetradecenoate (n-C14:1)  (periplasm)
   Genes: WP_062354121.1

107. Lysophospholipase L1 (2-acylglycerophosphoglycerol, n-C14:1) (periplasm)
   1-Acyl-sn-glycero-3-phosphoglycerol (n-C14:1) + H2O => Glycerophosphoglycerol + H+ + Tetradecenoate (n-C14:1)  (periplasm)
   Genes: WP_062357001.1

108. Cardiolipin synthase (periplasmic, n-C16:0)
   2 Phosphatidylglycerol (dihexadecanoyl, n-C16:0) <=> Cardiolipin (tetrahexadecanoyl, n-C16:0) + Glycerol  (periplasm)
   Genes: WP_062351570.1 or WP_062356707.1

109. Cardiolipin hydrolase (periplasm, n-C16:0)
   Cardiolipin (tetrahexadecanoyl, n-C16:0) + H2O => H+ + 1,2-dihexadecanoyl-sn-glycerol 3-phosphate + Phosphatidylglycerol (dihexadecanoyl, n-C16:0)  (periplasm)

110. Phospholipase A2 (phosphatidate, n-C16:0) (periplasm), EC 3.1.1.4
   H2O + 1,2-dihexadecanoyl-sn-glycerol 3-phosphate => 1-hexadecanoyl-sn-glycerol 3-phosphate + H+ + Hexadecanoate (n-C16:0)  (periplasm)
   Genes: WP_062354121.1

111. Lysophospholipase L1 (2-acylglycerophosphotidate, n-C16:0) (periplasm), EC 3.1.1.5
   1-hexadecanoyl-sn-glycerol 3-phosphate + H2O => Glycerol 3-phosphate + H+ + Hexadecanoate (n-C16:0)  (periplasm)
   Genes: WP_062357001.1

112. Phospholipase A1 (phosphatidylglycerol, n-C16:0) (periplasm)
   H2O + Phosphatidylglycerol (dihexadecanoyl, n-C16:0) => 2-Acyl-sn-glycero-3-phosphoglycerol (n-C16:0) + H+ + Hexadecanoate (n-C16:0)  (periplasm)
   Genes: WP_062354121.1

113. Phospholipase A2 (phosphatidylglycerol, n-C16:0) (periplasm)
   H2O + Phosphatidylglycerol (dihexadecanoyl, n-C16:0) => 1-Acyl-sn-glycero-3-phosphoglycerol (n-C16:0) + H+ + Hexadecanoate (n-C16:0)  (periplasm)
   Genes: WP_062354121.1

114. Lysophospholipase L1 (2-acylglycerophosphoglycerol, n-C16:0) (periplasm)
   1-Acyl-sn-glycero-3-phosphoglycerol (n-C16:0) + H2O => Glycerophosphoglycerol + H+ + Hexadecanoate (n-C16:0)  (periplasm)
   Genes: WP_062357001.1

115. Cardiolipin synthase (periplasmic, n-C16:1)
   2 Phosphatidylglycerol (dihexadec-9-enoyl, n-C16:1) <=> Cardiolipin (tetrahexadec-9-enoyl, n-C16:1) + Glycerol  (periplasm)
   Genes: WP_062351570.1 or WP_062356707.1

116. Cardiolipin hydrolase (periplasm, n-C16:1)
   Cardiolipin (tetrahexadec-9-enoyl, n-C16:1) + H2O => H+ + 1,2-dihexadec-9-enoyl-sn-glycerol 3-phosphate + Phosphatidylglycerol (dihexadec-9-enoyl, n-C16:1)  (periplasm)

117. Phospholipase A2 (phosphatidate, n-C16:1) (periplasm)
   H2O + 1,2-dihexadec-9-enoyl-sn-glycerol 3-phosphate => 1-hexadec-9-enoyl-sn-glycerol 3-phosphate + H+ + Hexadecenoate (n-C16:1)  (periplasm)
   Genes: WP_062354121.1

118. Lysophospholipase L1 (2-acylglycerophosphotidate, n-C16:1) (periplasm)
   1-hexadec-9-enoyl-sn-glycerol 3-phosphate + H2O => Glycerol 3-phosphate + H+ + Hexadecenoate (n-C16:1)  (periplasm)
   Genes: WP_062357001.1

119. Phospholipase A1 (phosphatidylglycerol, n-C16:1) (periplasm)
   H2O + Phosphatidylglycerol (dihexadec-9-enoyl, n-C16:1) => 2-Acyl-sn-glycero-3-phosphoglycerol (n-C16:1) + H+ + Hexadecenoate (n-C16:1)  (periplasm)
   Genes: WP_062354121.1

120. Phospholipase A2 (phosphatidylglycerol, n-C16:1) (periplasm)
   H2O + Phosphatidylglycerol (dihexadec-9-enoyl, n-C16:1) => 1-Acyl-sn-glycero-3-phosphoglycerol (n-C16:1) + H+ + Hexadecenoate (n-C16:1)  (periplasm)
   Genes: WP_062354121.1

121. Lysophospholipase L1 (2-acylglycerophosphoglycerol, n-C16:1) (periplasm)
   1-Acyl-sn-glycero-3-phosphoglycerol (n-C16:1) + H2O => Glycerophosphoglycerol + H+ + Hexadecenoate (n-C16:1)  (periplasm)
   Genes: WP_062357001.1

122. Cardiolipin synthase (periplasmic, n-C18:0)
   2 Phosphatidylglycerol (dioctadecanoyl, n-C18:0) <=> Cardiolipin (tetraoctadecanoyl, n-C18:0) + Glycerol  (periplasm)
   Genes: WP_062351570.1 or WP_062356707.1

123. Cardiolipin hydrolase (periplasm, n-C18:0)
   Cardiolipin (tetraoctadecanoyl, n-C18:0) + H2O => H+ + 1,2-dioctadecanoyl-sn-glycerol 3-phosphate + Phosphatidylglycerol (dioctadecanoyl, n-C18:0)  (periplasm)

124. Phospholipase A2 (phosphatidate, n-C18:0) (periplasm), EC 3.1.1.4
   H2O + 1,2-dioctadecanoyl-sn-glycerol 3-phosphate => 1-octadecanoyl-sn-glycerol 3-phosphate + H+ + Octadecanoate (n-C18:0)  (periplasm)
   Genes: WP_062354121.1

125. Lysophospholipase L1 (2-acylglycerophosphotidate, n-C18:0) (periplasm), EC 3.1.1.5
   1-octadecanoyl-sn-glycerol 3-phosphate + H2O => Glycerol 3-phosphate + H+ + Octadecanoate (n-C18:0)  (periplasm)
   Genes: WP_062357001.1

126. Phospholipase A1 (phosphatidylglycerol, n-C18:0) (periplasm)
   H2O + Phosphatidylglycerol (dioctadecanoyl, n-C18:0) => 2-Acyl-sn-glycero-3-phosphoglycerol (n-C18:0) + H+ + Octadecanoate (n-C18:0)  (periplasm)
   Genes: WP_062354121.1

127. Phospholipase A2 (phosphatidylglycerol, n-C18:0) (periplasm)
   H2O + Phosphatidylglycerol (dioctadecanoyl, n-C18:0) => 1-Acyl-sn-glycero-3-phosphoglycerol (n-C18:0) + H+ + Octadecanoate (n-C18:0)  (periplasm)
   Genes: WP_062354121.1

128. Lysophospholipase L1 (2-acylglycerophosphoglycerol, n-C18:0) (periplasm)
   1-Acyl-sn-glycero-3-phosphoglycerol (n-C18:0) + H2O => Glycerophosphoglycerol + H+ + Octadecanoate (n-C18:0)  (periplasm)
   Genes: WP_062357001.1

129. Cardiolipin synthase (periplasmic, n-C18:1)
   2 Phosphatidylglycerol (dioctadec-11-enoyl, n-C18:1) <=> Cardiolipin (tetraoctadec-11-enoyl, n-C18:1) + Glycerol  (periplasm)
   Genes: WP_062351570.1 or WP_062356707.1

130. Cardiolipin hydrolase (periplasm, n-C18:1)
   Cardiolipin (tetraoctadec-11-enoyl, n-C18:1) + H2O => H+ + 1,2-dioctadec-11-enoyl-sn-glycerol 3-phosphate + Phosphatidylglycerol (dioctadec-11-enoyl, n-C18:1)  (periplasm)

131. Phospholipase A2 (phosphatidate, n-C18:1) (periplasm)
   H2O + 1,2-dioctadec-11-enoyl-sn-glycerol 3-phosphate => 1-octadec-11-enoyl-sn-glycerol 3-phosphate + H+ + Octadecenoate (n-C18:1)  (periplasm)
   Genes: WP_062354121.1

132. Lysophospholipase L1 (2-acylglycerophosphotidate, n-C18:1) (periplasm)
   1-octadec-11-enoyl-sn-glycerol 3-phosphate + H2O => Glycerol 3-phosphate + H+ + Octadecenoate (n-C18:1)  (periplasm)
   Genes: WP_062357001.1

133. Phospholipase A1 (phosphatidylglycerol, n-C18:1) (periplasm)
   H2O + Phosphatidylglycerol (dioctadec-11-enoyl, n-C18:1) => 2-Acyl-sn-glycero-3-phosphoglycerol (n-C18:1) + H+ + Octadecenoate (n-C18:1)  (periplasm)
   Genes: WP_062354121.1

134. Phospholipase A2 (phosphatidylglycerol, n-C18:1) (periplasm)
   H2O + Phosphatidylglycerol (dioctadec-11-enoyl, n-C18:1) => 1-Acyl-sn-glycero-3-phosphoglycerol (n-C18:1) + H+ + Octadecenoate (n-C18:1)  (periplasm)
   Genes: WP_062354121.1

135. Lysophospholipase L1 (2-acylglycerophosphoglycerol, n-C18:1) (periplasm)
   1-Acyl-sn-glycero-3-phosphoglycerol (n-C18:1) + H2O => Glycerophosphoglycerol + H+ + Octadecenoate (n-C18:1)  (periplasm)
   Genes: WP_062357001.1

136. Phosphatidylglycerol phosphate phosphatase (periplasm, n-C14:0)
   H2O + Phosphatidylglycerophosphate (ditetradecanoyl, n-C14:0) => Phosphatidylglycerol (ditetradecanoyl, n-C14:0) + Phosphate  (periplasm)
   Genes: WP_062356668.1

137. Phosphatidylglycerol phosphate phosphatase (periplasm, n-C14:1)
   H2O + Phosphatidylglycerophosphate (ditetradec-7-enoyl, n-C14:1) => Phosphatidylglycerol (ditetradec-7-enoyl, n-C14:1) + Phosphate  (periplasm)
   Genes: WP_062356668.1

138. Phosphatidylglycerol phosphate phosphatase (periplasm, n-C16:0), EC 3.1.3.27
   H2O + Phosphatidylglycerophosphate (dihexadecanoyl, n-C16:0) => Phosphatidylglycerol (dihexadecanoyl, n-C16:0) + Phosphate  (periplasm)
   Genes: WP_062356668.1

139. Phosphatidylglycerol phosphate phosphatase (periplasm, n-C16:1), EC 3.1.3.27
   H2O + Phosphatidylglycerophosphate (dihexadec-9-enoyl, n-C16:1) => Phosphatidylglycerol (dihexadec-9-enoyl, n-C16:1) + Phosphate  (periplasm)
   Genes: WP_062356668.1

140. Phosphatidylglycerol phosphate phosphatase (periplasm, n-C18:0), EC 3.1.3.27
   H2O + Phosphatidylglycerophosphate (dioctadecanoyl, n-C18:0) => Phosphatidylglycerol (dioctadecanoyl, n-C18:0) + Phosphate  (periplasm)
   Genes: WP_062356668.1

141. Phosphatidylglycerol phosphate phosphatase (periplasm, n-C18:1), EC 3.1.3.27
   H2O + Phosphatidylglycerophosphate (dioctadec-11-enoyl, n-C18:1) => Phosphatidylglycerol (dioctadec-11-enoyl, n-C18:1) + Phosphate  (periplasm)
   Genes: WP_062356668.1

142. Phospholipase A1 (phosphatidylethanolamine, n-C12:0) (periplasm)
   H2O + Phosphatidylethanolamine (didodecanoyl, n-C12:0) => 2-Acyl-sn-glycero-3-phosphoethanolamine (n-C12:0) + Dodecanoate (n-C12:0) + H+  (periplasm)
   Genes: WP_062354121.1

143. Phospholipase A1 (phosphatidylethanolamine, n-C14:0) (periplasm)
   H2O + Phosphatidylethanolamine (ditetradecanoyl, n-C14:0) => 2-Acyl-sn-glycero-3-phosphoethanolamine (n-C14:0) + H+ + Tetradecanoate (n-C14:0)  (periplasm)
   Genes: WP_062354121.1

144. Phospholipase A1 (phosphatidylethanolamine, n-C14:1) (periplasm)
   H2O + Phosphatidylethanolamine (ditetradec-7-enoyl, n-C14:1) => 2-Acyl-sn-glycero-3-phosphoethanolamine (n-C14:1) + H+ + Tetradecenoate (n-C14:1)  (periplasm)
   Genes: WP_062354121.1

145. Phospholipase A1 (phosphatidylethanolamine, n-C16:0) (periplasm), EC 3.1.1.32
   H2O + Phosphatidylethanolamine (dihexadecanoyl, n-C16:0) => 2-Acyl-sn-glycero-3-phosphoethanolamine (n-C16:0) + H+ + Hexadecanoate (n-C16:0)  (periplasm)
   Genes: WP_062354121.1

146. Phospholipase A1 (phosphatidylethanolamine, n-C16:1) (periplasm)
   H2O + Phosphatidylethanolamine (dihexadec-9enoyl, n-C16:1) => 2-Acyl-sn-glycero-3-phosphoethanolamine (n-C16:1) + H+ + Hexadecenoate (n-C16:1)  (periplasm)
   Genes: WP_062354121.1

147. Phospholipase A1 (phosphatidylethanolamine, n-C18:0) (periplasm), EC 3.1.1.32
   H2O + Phosphatidylethanolamine (dioctadecanoyl, n-C18:0) => 2-Acyl-sn-glycero-3-phosphoethanolamine (n-C18:0) + H+ + Octadecanoate (n-C18:0)  (periplasm)
   Genes: WP_062354121.1

148. Phospholipase A1 (phosphatidylethanolamine, n-C18:1) (periplasm)
   H2O + Phosphatidylethanolamine (dioctadec-11-enoyl, n-C18:1) => 2-Acyl-sn-glycero-3-phosphoethanolamine (n-C18:1) + H+ + Octadecenoate (n-C18:1)  (periplasm)
   Genes: WP_062354121.1

149. Phospholipase A2 (phosphatidylethanolamine, n-C12:0) (periplasm)
   H2O + Phosphatidylethanolamine (didodecanoyl, n-C12:0) => 1-Acyl-sn-glycero-3-phosphoethanolamine (n-C12:0) + Dodecanoate (n-C12:0) + H+  (periplasm)
   Genes: WP_062354121.1

150. Lysophospholipase L1 (2-acylglycerophosphoethanolamine, n-C12:0) (periplasm)
   1-Acyl-sn-glycero-3-phosphoethanolamine (n-C12:0) + H2O => Dodecanoate (n-C12:0) + Sn-Glycero-3-phosphoethanolamine + H+  (periplasm)
   Genes: WP_062357001.1

151. Phospholipase A2 (phosphatidylethanolamine, n-C14:0) (periplasm)
   H2O + Phosphatidylethanolamine (ditetradecanoyl, n-C14:0) => 1-Acyl-sn-glycero-3-phosphoethanolamine (n-C14:0) + H+ + Tetradecanoate (n-C14:0)  (periplasm)
   Genes: WP_062354121.1

152. Lysophospholipase L1 (2-acylglycerophosphoethanolamine, n-C14:0) (periplasm)
   1-Acyl-sn-glycero-3-phosphoethanolamine (n-C14:0) + H2O => Sn-Glycero-3-phosphoethanolamine + H+ + Tetradecanoate (n-C14:0)  (periplasm)
   Genes: WP_062357001.1

153. Phospholipase A2 (phosphatidylethanolamine, n-C14:1) (periplasm)
   H2O + Phosphatidylethanolamine (ditetradec-7-enoyl, n-C14:1) => 1-Acyl-sn-glycero-3-phosphoethanolamine (n-C14:1) + H+ + Tetradecenoate (n-C14:1)  (periplasm)
   Genes: WP_062354121.1

154. Lysophospholipase L1 (2-acylglycerophosphoethanolamine, n-C14:1) (periplasm)
   1-Acyl-sn-glycero-3-phosphoethanolamine (n-C14:1) + H2O => Sn-Glycero-3-phosphoethanolamine + H+ + Tetradecenoate (n-C14:1)  (periplasm)
   Genes: WP_062357001.1

155. Phospholipase A2 (phosphatidylethanolamine, n-C16:0) (periplasm)
   H2O + Phosphatidylethanolamine (dihexadecanoyl, n-C16:0) => 1-Acyl-sn-glycero-3-phosphoethanolamine (n-C16:0) + H+ + Hexadecanoate (n-C16:0)  (periplasm)
   Genes: WP_062354121.1

156. Lysophospholipase L1 (2-acylglycerophosphoethanolamine, n-C16:0) (periplasm)
   1-Acyl-sn-glycero-3-phosphoethanolamine (n-C16:0) + H2O => Sn-Glycero-3-phosphoethanolamine + H+ + Hexadecanoate (n-C16:0)  (periplasm)
   Genes: WP_062357001.1

157. Phospholipase A2 (phosphatidylethanolamine, n-C16:1) (periplasm)
   H2O + Phosphatidylethanolamine (dihexadec-9enoyl, n-C16:1) => 1-Acyl-sn-glycero-3-phosphoethanolamine (n-C16:1) + H+ + Hexadecenoate (n-C16:1)  (periplasm)
   Genes: WP_062354121.1

158. Lysophospholipase L1 (2-acylglycerophosphoethanolamine, n-C16:1) (periplasm)
   1-Acyl-sn-glycero-3-phosphoethanolamine (n-C16:1) + H2O => Sn-Glycero-3-phosphoethanolamine + H+ + Hexadecenoate (n-C16:1)  (periplasm)
   Genes: WP_062357001.1

159. Phospholipase A2 (phosphatidylethanolamine, n-C18:0) (periplasm)
   H2O + Phosphatidylethanolamine (dioctadecanoyl, n-C18:0) => 1-Acyl-sn-glycero-3-phosphoethanolamine (n-C18:0) + H+ + Octadecanoate (n-C18:0)  (periplasm)
   Genes: WP_062354121.1

160. Lysophospholipase L1 (2-acylglycerophosphoethanolamine, n-C18:0) (periplasm)
   1-Acyl-sn-glycero-3-phosphoethanolamine (n-C18:0) + H2O => Sn-Glycero-3-phosphoethanolamine + H+ + Octadecanoate (n-C18:0)  (periplasm)
   Genes: WP_062357001.1

161. Phospholipase A2 (phosphatidylethanolamine, n-C18:1) (periplasm)
   H2O + Phosphatidylethanolamine (dioctadec-11-enoyl, n-C18:1) => 1-Acyl-sn-glycero-3-phosphoethanolamine (n-C18:1) + H+ + Octadecenoate (n-C18:1)  (periplasm)
   Genes: WP_062354121.1

162. Lysophospholipase L1 (2-acylglycerophosphoethanolamine, n-C18:1) (periplasm)
   1-Acyl-sn-glycero-3-phosphoethanolamine (n-C18:1) + H2O => Sn-Glycero-3-phosphoethanolamine + H+ + Octadecenoate (n-C18:1)  (periplasm)
   Genes: WP_062357001.1

Genes: WP_062350305.1, WP_062352894.1, WP_062357547.1, WP_062352506.1, WP_062351570.1, WP_062356707.1, WP_062351947.1, WP_062357555.1, WP_062354871.1, WP_062353662.1, WP_062358110.1, WP_062357123.1, WP_062357001.1, WP_062356668.1, WP_062357366.1, WP_062354121.1, WP_062353467.1, WP_062358342.1